glycerol-3-phosphate to hydrogen peroxide electron transport in an organism or community that the file does not name
Subsystem of output (mishakula-group/BioEMMA_article), a genome-scale metabolic model of an organism or community that the file does not name. It holds 7 reactions and 3 genes.

- Glycerol-3-phosphate + Menaquinone 7 -> Glycerone-phosphate + mql7 in the cytosol. glycerol-3-phosphate dehydrogenase (menaquinone 7) (EC 1.1.5.3), encoded by BJKHBEAE_01064 and BJKHBEAE_01065 and BJKHBEAE_01066.
- Glycerol-3-phosphate + Ubiquinone-8 -> Glycerone-phosphate + Ubiquinol-8 in the cytosol. sn-glycerol 3-phosphate:ubiquinone-8 oxidoreductase (EC 1.1.5.3), encoded by BJKHBEAE_01064 and BJKHBEAE_01065 and BJKHBEAE_01066.
- Glycerol-3-phosphate + Menaquinone 8 -> Glycerone-phosphate + Menaquinol 8 in the cytosol. glycerol-3-phosphate dehydrogenase (menaquinone-8) (EC 1.1.5.3), encoded by BJKHBEAE_01064 and BJKHBEAE_01065 and BJKHBEAE_01066.
- Glycerol-3-phosphate + 2-Demethylmenaquinone 8 -> Glycerone-phosphate + 2-Demethylmenaquinol 8 in the cytosol. anaerobic glycerol-3-phosphate dehydrogenase (EC 1.1.5.3), encoded by BJKHBEAE_01064 and BJKHBEAE_01065 and BJKHBEAE_01066.
- Glycerol-3-phosphate + methylmenaquinone 7 -> Glycerone-phosphate + methymenaquinol 7 in the cytosol. glycerol-3-phosphate dehydrogenase (methylmenaquinone 7) (EC 1.1.5.3), encoded by BJKHBEAE_01064 and BJKHBEAE_01065 and BJKHBEAE_01066.
- Glycerol-3-phosphate + Q -> Glycerone-phosphate + QH2 in the cytosol. sn-glycerol 3-phosphate:ubiquinone oxidoreductase (EC 1.1.5.3), encoded by BJKHBEAE_01064 and BJKHBEAE_01065 and BJKHBEAE_01066.
- Glycerol-3-phosphate + Chinone -> Glycerone-phosphate + Quinol in the cytosol. sn-glycerol 3-phosphate:quinone oxidoreductase (EC 1.1.5.3), encoded by BJKHBEAE_01064 and BJKHBEAE_01065 and BJKHBEAE_01066.

Genes: BJKHBEAE_01064, BJKHBEAE_01065, BJKHBEAE_01066